androstenedione degradation in Roseicyclus elongatus
Subsystem of Roseibacterium-elongatum (paromita98/RECONSTRUCTION-OF-GENOME-SCALE-METABOLIC-MODEL), a genome-scale metabolic model of Roseicyclus elongatus. It holds 38 reactions and 3 genes.

reaction | equation | compartment | EC | gene rule | PMID
rxn00598_c0: Succinyl-CoA:acetyl-CoA C-acyltransferase | CoA + 3-Oxoadipyl-CoA → Acetyl-CoA + Succinyl-CoA | cytosol | 2.3.1.174 | NZ_CP004372_1_2277660_2278862 | -
rxn00676_c0: acetyl-CoA:propanoyl-CoA 2-C-acetyltransferase | Acetyl-CoA + Propionyl-CoA ⇌ CoA + 2-Methylacetoacetyl-CoA | cytosol | 2.3.1.9, 2.3.1.16 | NZ_CP004372_1_2277660_2278862 | -
rxn00874_c0: butanoyl-CoA:acetyl-CoA C-butanoyltransferase | Acetyl-CoA + Butyryl-CoA ⇌ CoA + 3-Oxohexanoyl-CoA | cytosol | 2.3.1.9, 2.3.1.16 | NZ_CP004372_1_2277660_2278862 | -
rxn03249_c0: (S)-Hydroxyhexanoyl-CoA:NAD+ oxidoreductase | NAD + (S)-Hydroxyhexanoyl-CoA ⇌ H+ + NADH + 3-Oxohexanoyl-CoA | cytosol | 1.1.1.35 | NZ_CP004372_1_2295859_2297715 or NZ_CP004372_1_3503063_3505222 | -
rxn02680_c0: Octanoyl-CoA:acetyl-CoA C-acyltransferase | Acetyl-CoA + Octanoyl-CoA ⇌ CoA + 3-Oxodecanoyl-CoA | cytosol | 2.3.1.9, 2.3.1.16 | NZ_CP004372_1_2277660_2278862 | -
rxn03244_c0: (S)-Hydroxydecanoyl-CoA:NAD+ oxidoreductase | NAD + (S)-Hydroxydecanoyl-CoA ⇌ H+ + NADH + 3-Oxodecanoyl-CoA | cytosol | 1.1.1.35 | NZ_CP004372_1_2295859_2297715 or NZ_CP004372_1_3503063_3505222 | -
rxn02804_c0: myristoyl-CoA:acetylCoA C-myristoyltransferase | Acetyl-CoA + Myristoyl-CoA ⇌ CoA + 3-Oxopalmitoyl-CoA | cytosol | 2.3.1.9, 2.3.1.16 | NZ_CP004372_1_2277660_2278862 | -
rxn03239_c0: (S)-3-Hydroxyhexadecanoyl-CoA:NAD+ oxidoreductase | NAD + (S)-3-Hydroxyhexadecanoyl-CoA ⇌ H+ + NADH + 3-Oxopalmitoyl-CoA | cytosol | 1.1.1.35 | NZ_CP004372_1_2295859_2297715 or NZ_CP004372_1_3503063_3505222 | -
rxn03243_c0: Decanoyl-CoA:acetyl-CoA C-acyltransferase | Acetyl-CoA + Decanoyl-CoA ⇌ CoA + 3-Oxododecanoyl-CoA | cytosol | 2.3.1.9, 2.3.1.16 | NZ_CP004372_1_2277660_2278862 | -
rxn03242_c0: (S)-3-Hydroxydodecanoyl-CoA:NAD+ oxidoreductase | NAD + (S)-3-Hydroxydodecanoyl-CoA ⇌ H+ + NADH + 3-Oxododecanoyl-CoA | cytosol | 1.1.1.35 | NZ_CP004372_1_2295859_2297715 or NZ_CP004372_1_3503063_3505222 | -
rxn03248_c0: Hexanoyl-CoA:acetyl-CoA C-acyltransferase | Acetyl-CoA + Hexanoyl-CoA ⇌ CoA + 3-Oxooctanoyl-CoA | cytosol | 2.3.1.9, 2.3.1.16 | NZ_CP004372_1_2277660_2278862 | -
rxn03246_c0: (S)-Hydroxyoctanoyl-CoA:NAD+ oxidoreductase | NAD + (S)-Hydroxyoctanoyl-CoA ⇌ H+ + NADH + 3-Oxooctanoyl-CoA | cytosol | 1.1.1.35 | NZ_CP004372_1_2295859_2297715 or NZ_CP004372_1_3503063_3505222 | -
rxn03796_c0: rxn03796 | CoA + Benzoyl acetyl-CoA ⇌ H+ + Acetyl-CoA + Benzoyl-CoA | cytosol | 2.3.1.9, 2.3.1.16 | NZ_CP004372_1_2277660_2278862 | -
rxn05831_c0: Acyl-CoA:acetyl-CoA C-acyltransferase | Acetyl-CoA + Acyl-CoA ⇌ CoA + 3-Oxoacyl-CoA | cytosol | 2.3.1.9, 2.3.1.16 | NZ_CP004372_1_2277660_2278862 | -
rxn06037_c0: (3S)-3-Hydroxyacyl-CoA:NAD+ oxidoreductase | NAD + (S)-3-Hydroxyacyl-CoA ⇌ H+ + NADH + 3-Oxoacyl-CoA | cytosol | 1.1.1.35 | NZ_CP004372_1_2295859_2297715 or NZ_CP004372_1_3503063_3505222 | -
rxn06510_c0: Lauroyl-CoA:acetyl-CoA C-acyltransferase | Acetyl-CoA + Lauroyl-CoA ⇌ CoA + 3-Oxotetradecanoyl-CoA | cytosol | 2.3.1.9, 2.3.1.16 | NZ_CP004372_1_2277660_2278862 | -
rxn06777_c0: (S)-3-Hydroxytetradecanoyl-CoA:NAD+ oxidoreductase | H+ + NADH + 3-Oxotetradecanoyl-CoA → NAD + (S)-3-Hydroxytetradecanoyl-CoA | cytosol | 1.1.1.35 | NZ_CP004372_1_2295859_2297715 or NZ_CP004372_1_3503063_3505222 | -
rxn07681_c0: rxn07681 | Acetyl-CoA + OPC6-CoA ⇌ CoA + 3-Oxo-OPC8-CoA | cytosol | 2.3.1.9, 2.3.1.16 | NZ_CP004372_1_2277660_2278862 | -
rxn07680_c0: rxn07680 | NAD + 3-Hydroxy-OPC8-CoA ⇌ H+ + NADH + 3-Oxo-OPC8-CoA | cytosol | 1.1.1.35 | NZ_CP004372_1_2295859_2297715 or NZ_CP004372_1_3503063_3505222 | -
rxn07685_c0: rxn07685 | Acetyl-CoA + OPC4-CoA ⇌ CoA + 3-Oxo-OPC6-CoA | cytosol | 2.3.1.9, 2.3.1.16 | NZ_CP004372_1_2277660_2278862 | -
rxn07684_c0: rxn07684 | NAD + 3-Hydroxy-OPC6-CoA ⇌ H+ + NADH + 3-Oxo-OPC6-CoA | cytosol | 1.1.1.35 | NZ_CP004372_1_2295859_2297715 or NZ_CP004372_1_3503063_3505222 | -
rxn07689_c0: rxn07689 | Acetyl-CoA + (+)-7-Isojasmonic acid CoA ⇌ CoA + 3-Oxo-OPC4-CoA | cytosol | 2.3.1.9, 2.3.1.16 | NZ_CP004372_1_2277660_2278862 | -
rxn07688_c0: rxn07688 | NAD + 3-Hydroxy-OPC4-CoA ⇌ H+ + NADH + 3-Oxo-OPC4-CoA | cytosol | 1.1.1.35 | NZ_CP004372_1_2295859_2297715 or NZ_CP004372_1_3503063_3505222 | -
rxn07727_c0: rxn07727 | Acetyl-CoA + (4Z,7Z,10Z,13Z,16Z,19Z)-Docosahexaenoyl-CoA ⇌ CoA + (6Z,9Z,12Z,15Z,18Z,21Z)-3-Oxotetracosahexa-6,9,12,15,18,21-enoyl-CoA | cytosol | 2.3.1.9, 2.3.1.16 | NZ_CP004372_1_2277660_2278862 | -
rxn07743_c0: rxn07743 | Acetyl-CoA + (4Z,7Z,10Z,13Z,16Z)-Docosapentaenoyl-CoA ⇌ CoA + (6Z,9Z,12Z,15Z,18Z)-3-Oxotetracosapenta-6,9,12,15,18-enoyl-CoA | cytosol | 2.3.1.9, 2.3.1.16 | NZ_CP004372_1_2277660_2278862 | -
rxn07880_c0: 7-methyl-3-oxo-6-octenoyl-CoA:acetyl-CoA C-acyltransferase | CoA + 7-Methyl-3-oxo-6-octenoyl-CoA ⇌ Acetyl-CoA + 5-Methylhex-4-enoyl-CoA | cytosol | 2.3.1.9, 2.3.1.16 | NZ_CP004372_1_2277660_2278862 | -
rxn07884_c0: 3-methylcrotonyl-CoA:acetyl-CoA C-acyltransferase | CoA + 5-Methyl-3-oxo-4-hexenoyl-CoA ⇌ H+ + Acetyl-CoA + Dimethylacryloyl-CoA | cytosol | 2.3.1.9, 2.3.1.16 | NZ_CP004372_1_2277660_2278862 | -
rxn01451_c0: (S)-3-Hydroxybutanoyl-CoA:NAD+ oxidoreductase | NAD + (S)-3-Hydroxybutyryl-CoA ⇌ H+ + NADH + Acetoacetyl-CoA | cytosol | 1.1.1.35 | NZ_CP004372_1_2295859_2297715 or NZ_CP004372_1_3503063_3505222 | -
rxn03287_c0: 3alpha,7alpha,24-trihydroxy-5beta-cholestanoyl-CoA:NAD+ oxidoreductase | NAD + 3alpha,7alpha,24-Trihydroxy-5beta-cholestanoyl-CoA ⇌ H+ + NADH + 3alpha,7alpha-Dihydroxy-5beta-24-oxocholestanoyl-CoA | cytosol | 1.1.1.35 | NZ_CP004372_1_2295859_2297715 or NZ_CP004372_1_3503063_3505222 | -
rxn03288_c0: acetyl-CoA C-acyltransferase, putative / 3-ketoacyl-CoA thiolase, putative | CoA + 3alpha,7alpha-Dihydroxy-5beta-24-oxocholestanoyl-CoA → Propionyl-CoA + Chenodeoxyglycocholoyl-CoA | cytosol | 2.3.1.9, 2.3.1.16 | NZ_CP004372_1_2277660_2278862 | -
rxn03289_c0: 3alpha,7alpha,12alpha,24-tetrahydroxy-5beta-cholestanoyl-CoA:NAD+ oxidoreductase | NAD + 3alpha,7alpha,12alpha,24-Tetrahydroxy-5beta-cholestanoyl-CoA ⇌ H+ + NADH + 3alpha,7alpha,12alpha-Trihydroxy-5beta-24-oxocholestanoyl-CoA | cytosol | 1.1.1.35 | NZ_CP004372_1_2295859_2297715 or NZ_CP004372_1_3503063_3505222 | -
rxn15495_c0: 3alpha,7alpha,12alpha,24-tetrahydroxy-5beta-cholestanoyl-CoA:NAD+ oxidoreductase | NAD + (24R,25R)-3alpha,7alpha,12alpha,24-Tetrahydroxy-5beta-cholestan-26- oyl-CoA ⇌ H+ + NADH + 3alpha,7alpha,12alpha-Trihydroxy-5beta-24-oxocholestanoyl-CoA | cytosol | 1.1.1.35 | NZ_CP004372_1_2295859_2297715 or NZ_CP004372_1_3503063_3505222 | -
rxn03860_c0: (3S)-3-Hydroxyacyl-CoA:NAD+ oxidoreductase | NAD + (Hydroxymethylphenyl)succinyl-CoA ⇌ H+ + NADH + Benzoylsuccinyl-CoA | cytosol | 1.1.1.35 | NZ_CP004372_1_2295859_2297715 or NZ_CP004372_1_3503063_3505222 | -
rxn04750_c0: (S)-3-hydroxyacyl-CoA:NAD+ oxidoreductase | H+ + NADH + 3-Oxoadipyl-CoA → NAD + (3S)-3-Hydroxyadipyl-CoA | cytosol | 1.1.1.35 | NZ_CP004372_1_2295859_2297715 or NZ_CP004372_1_3503063_3505222 | -
rxn07883_c0: 3-hydroxy-5-methylhex-4-enoyl-CoA:NAD+ oxidoreductase | NAD + 3-Hydroxy-5-methylhex-4-enoyl-CoA ⇌ H+ + NADH + 5-Methyl-3-oxo-4-hexenoyl-CoA | cytosol | 1.1.1.35 | NZ_CP004372_1_2295859_2297715 or NZ_CP004372_1_3503063_3505222 | -
rxn08700_c0: 3-hydroxyacyl-CoA dehydrogenase (3-oxooctadecanoyl-CoA) | NAD + (S)-3-Hydroxyoctadecanoyl-CoA → H+ + NADH + 3-Oxostearoyl-CoA | cytosol | 1.1.1.35 | NZ_CP004372_1_2295859_2297715 or NZ_CP004372_1_3503063_3505222 | -
rxn08767_c0: 3-ketoacyl-CoA thiolase | CoA + 3-Oxostearoyl-CoA → H+ + Acetyl-CoA + Palmitoyl-CoA | cytosol | 2.3.1.9, 2.3.1.16 | NZ_CP004372_1_2277660_2278862 | -
rxn15510_c0: 3-Hydroxy-2-methylpropanoate:NAD+ oxidoreductase | NAD + (2R)-3-hydroxy-2-methylpropanoate ⇌ H+ + NADH + (2S)-2-methyl-3-oxopropanoate | cytosol | 1.1.1.35 | NZ_CP004372_1_2295859_2297715 or NZ_CP004372_1_3503063_3505222 | -